Escherichia coli str. K-12 substr. MG1655 (csbl/Jenior_RIPTiDe_2020): Pentose Phosphate Pathway
Organism: Escherichia coli str. K-12 substr. MG1655
5 reactions and 8 genes.

reaction | equation | compartment | EC | gene rule | PMID
RPI: Ribose-5-phosphate isomerase | Alpha-D-Ribose 5-phosphate => D-Ribulose 5-phosphate | cytosol | 5.3.1.6 | rpiA [b2914] or rpiB [b4090] | -
RPE: Ribulose 5-phosphate 3-epimerase | D-Ribulose 5-phosphate => D-Xylulose 5-phosphate | cytosol | 5.1.3.1 | sgcE [b4301] or rpe [b3386] | -
TKT1: Transketolase | Alpha-D-Ribose 5-phosphate + D-Xylulose 5-phosphate => Glyceraldehyde 3-phosphate + Sedoheptulose 7-phosphate | cytosol | 2.2.1.1 | tktA [b2935] or tktB [b2465] | -
TALA: Transaldolase | Glyceraldehyde 3-phosphate + Sedoheptulose 7-phosphate => D-Erythrose 4-phosphate + D-Fructose 6-phosphate | cytosol | 2.2.1.2 | talA [b2464] or talB [b0008] | -
TKT2: Transketolase | D-Erythrose 4-phosphate + D-Xylulose 5-phosphate => D-Fructose 6-phosphate + Glyceraldehyde 3-phosphate | cytosol | 2.2.1.1 | tktA [b2935] or tktB [b2465] | -

Genes: sgcE, rpe, rpiA, rpiB, talA, talB, tktA, tktB